One subsystem of bg11-EX_photon_e:95.61-wt_39Context_Model (extrevaro/e-merlin), a genome-scale metabolic model of an organism or community that the file does not name: 3 reactions and 2 genes.
The model file names no subsystems; reactions are grouped by the subsystem or pathway that their identifiers have in BiGG, VMH, KEGG or MetaCyc, so a group may be only a fragment of its pathway.

reaction | equation | compartment | EC | gene rule | PMID
Cob(II)yrinic acid a,c-diamide reductase | NADH + 2 Cob(II)yrinate a,c diamide -> H+ + NAD+ + 2 Cob(I)yrinate a,c diamide | cytosol | - | - | -
Adenosylcobinamide-phosphate synthase | ATP C10H12N5O13P3 + Adenosyl-cobyric acid + D-1-Aminopropan-2-ol O-phosphate -> ADP C10H12N5O10P2 + H+ + Adenosyl cobinamide phosphate + Phosphate | cytosol | 6.3.1.10 | SGL_RS12265 | -
Phosphopantothenate-cysteine ligase | CTP C9H12N3O14P3 + L-Cysteine + D-4'-Phosphopantothenate -> H+ + Phosphate + CDP C9H12N3O11P2 + N-((R)-4-Phosphopantothenoyl)-L-cysteine | cytosol | 6.3.2.5 | SGL_RS08945 | -

Subsystem: Vitamins and Cofactor Biosynthesis